Transport, extracellular in Micromonospora aurantiaca ATCC 27029 (part 1 of 2)
Subsystem of AGORA 1.03 Micromonospora aurantiaca ATCC 27029, a genome-scale metabolic model of Micromonospora aurantiaca ATCC 27029. It holds 145 reactions and 124 genes.

- 2-Hydroxyphenylacetate [extracellular space] + H+ [extracellular space] <=> 2-Hydroxyphenylacetate [cytosol] + H+ [cytosol]. 2-Hydroxyphenylacetate transport in via proton symport reversible, no gene assigned.
- L-dopa [extracellular space] + H+ [extracellular space] => L-dopa [cytosol] + H+ [cytosol]. L-Dopa transport in via proton symport, no gene assigned.
- 3-hydroxycinnamic acid [extracellular space] + H+ [extracellular space] <=> 3-hydroxycinnamic acid [cytosol] + H+ [cytosol]. 3-hydroxycinnamic acid transport in via proton symport reversible, no gene assigned.
- 3-methyl-2-oxopentanoate [extracellular space] + H+ [extracellular space] <=> 3-methyl-2-oxopentanoate [cytosol] + H+ [cytosol]. 3-Methyl-2-oxopentanoate transport via proton symport reversible, no gene assigned.
- 4-Aminobenzoate [extracellular space] + H+ [extracellular space] => 4-Aminobenzoate [cytosol] + H+ [cytosol]. 4-aminobenzoic acid transport via proton symport, no gene assigned.
- 5-hydroxy-L-tryptophan [extracellular space] + H+ [extracellular space] => 5-hydroxy-L-tryptophan [cytosol] + H+ [cytosol]. L-Dopa transport in via proton symport, no gene assigned.
- acetaldehyde [extracellular space] <=> acetaldehyde [cytosol]. Acetaldehyde Reversible Transport, no gene assigned.
- acetate [extracellular space] <=> acetate [cytosol]. acetate transporter, no gene assigned.
- Adenosylcobalamin [extracellular space] + ATP [cytosol] + H2O [cytosol] => Adenosylcobalamin [cytosol] + ADP [cytosol] + H+ [cytosol] + phosphate [cytosol]. Adenosylcobalamin transport via ABC system, encoded by g.2745.peg.3140 and (g.2745.peg.3685 or g.2745.peg.3886) and g.2745.peg.3931.
- L-alanyl-L-aspartate [extracellular space] + ATP [cytosol] + H2O [cytosol] => ADP [cytosol] + L-alanyl-L-aspartate [cytosol] + H+ [cytosol] + phosphate [cytosol]. L-alanyl-L-aspartate transport via ABC system, encoded by (g.2745.peg.5527 or g.2745.peg.2772 or g.2745.peg.1739 or g.2745.peg.4809 or g.2745.peg.1466 or g.2745.peg.4990 or g.2745.peg.4739 or g.2745.peg.2297) or g.2745.peg.4599 or (g.2745.peg.4444 or g.2745.peg.4780 or g.2745.peg.2258 or g.2745.peg.5207 or g.2745.peg.2403 or g.2745.peg.4352 or g.2745.peg.4109) or (g.2745.peg.2709 or g.2745.peg.1209 or g.2745.peg.5066) or (g.2745.peg.4354 or g.2745.peg.5701 or g.2745.peg.4890 or g.2745.peg.4870).
- L-alanyl-L-glutamine [extracellular space] + ATP [cytosol] + H2O [cytosol] => ADP [cytosol] + L-alanyl-L-glutamine [cytosol] + H+ [cytosol] + phosphate [cytosol]. L-alanyl-L-glutamine transport via ABC system, encoded by (g.2745.peg.4990 or g.2745.peg.4739 or g.2745.peg.2297 or g.2745.peg.5527 or g.2745.peg.2772 or g.2745.peg.1739 or g.2745.peg.1466 or g.2745.peg.4809) or g.2745.peg.4599 or (g.2745.peg.2258 or g.2745.peg.5207 or g.2745.peg.2403 or g.2745.peg.4444 or g.2745.peg.4780 or g.2745.peg.4109 or g.2745.peg.4352) or (g.2745.peg.2709 or g.2745.peg.1209 or g.2745.peg.5066) or (g.2745.peg.4354 or g.2745.peg.5701 or g.2745.peg.4870 or g.2745.peg.4890).
- L-alanyl-L-glutamate [extracellular space] + ATP [cytosol] + H2O [cytosol] => ADP [cytosol] + L-alanyl-L-glutamate [cytosol] + H+ [cytosol] + phosphate [cytosol]. L-alanyl-L-glutamate transport via ABC system, encoded by (g.2745.peg.5527 or g.2745.peg.2772 or g.2745.peg.1739 or g.2745.peg.4809 or g.2745.peg.1466 or g.2745.peg.4990 or g.2745.peg.4739 or g.2745.peg.2297) or g.2745.peg.4599 or (g.2745.peg.2403 or g.2745.peg.5207 or g.2745.peg.2258 or g.2745.peg.4780 or g.2745.peg.4444 or g.2745.peg.4109 or g.2745.peg.4352) or (g.2745.peg.1209 or g.2745.peg.2709 or g.2745.peg.5066) or (g.2745.peg.4870 or g.2745.peg.4890 or g.2745.peg.4354 or g.2745.peg.5701).
- L-alanylglycine [extracellular space] + ATP [cytosol] + H2O [cytosol] => ADP [cytosol] + L-alanylglycine [cytosol] + H+ [cytosol] + phosphate [cytosol]. L-alanylglycine transport via ABC system, encoded by (g.2745.peg.4809 or g.2745.peg.1466 or g.2745.peg.5527 or g.2745.peg.1739 or g.2745.peg.2772 or g.2745.peg.2297 or g.2745.peg.4990 or g.2745.peg.4739) or g.2745.peg.4599 or (g.2745.peg.2258 or g.2745.peg.5207 or g.2745.peg.2403 or g.2745.peg.4780 or g.2745.peg.4444 or g.2745.peg.4109 or g.2745.peg.4352) or (g.2745.peg.2709 or g.2745.peg.1209 or g.2745.peg.5066) or (g.2745.peg.4870 or g.2745.peg.4890 or g.2745.peg.5701 or g.2745.peg.4354).
- L-alanyl-L-histidine [extracellular space] + ATP [cytosol] + H2O [cytosol] => ADP [cytosol] + L-alanyl-L-histidine [cytosol] + H+ [cytosol] + phosphate [cytosol]. L-alanyl-L-histidine transport via ABC system, encoded by (g.2745.peg.1466 or g.2745.peg.4809 or g.2745.peg.2772 or g.2745.peg.5527 or g.2745.peg.1739 or g.2745.peg.2297 or g.2745.peg.4739 or g.2745.peg.4990) or g.2745.peg.4599 or (g.2745.peg.4109 or g.2745.peg.4352 or g.2745.peg.2258 or g.2745.peg.5207 or g.2745.peg.2403 or g.2745.peg.4780 or g.2745.peg.4444) or (g.2745.peg.2709 or g.2745.peg.1209 or g.2745.peg.5066) or (g.2745.peg.5701 or g.2745.peg.4354 or g.2745.peg.4870 or g.2745.peg.4890).
- L-alanyl-L-leucine [extracellular space] + ATP [cytosol] + H2O [cytosol] => ADP [cytosol] + L-alanyl-L-leucine [cytosol] + H+ [cytosol] + phosphate [cytosol]. L-alanyl-L-leucine transport via ABC system, encoded by (g.2745.peg.4990 or g.2745.peg.4739 or g.2745.peg.2297 or g.2745.peg.5527 or g.2745.peg.2772 or g.2745.peg.1739 or g.2745.peg.1466 or g.2745.peg.4809) or g.2745.peg.4599 or (g.2745.peg.4352 or g.2745.peg.4109 or g.2745.peg.4444 or g.2745.peg.4780 or g.2745.peg.5207 or g.2745.peg.2403 or g.2745.peg.2258) or (g.2745.peg.1209 or g.2745.peg.2709 or g.2745.peg.5066) or (g.2745.peg.4870 or g.2745.peg.4890 or g.2745.peg.4354 or g.2745.peg.5701).
- L-alanyl-L-threonine [extracellular space] + ATP [cytosol] + H2O [cytosol] => ADP [cytosol] + L-alanyl-L-threonine [cytosol] + H+ [cytosol] + phosphate [cytosol]. L-alanyl-L-threonine transport via ABC system, encoded by (g.2745.peg.4990 or g.2745.peg.4739 or g.2745.peg.2297 or g.2745.peg.2772 or g.2745.peg.5527 or g.2745.peg.1739 or g.2745.peg.1466 or g.2745.peg.4809) or g.2745.peg.4599 or (g.2745.peg.4780 or g.2745.peg.4444 or g.2745.peg.2258 or g.2745.peg.5207 or g.2745.peg.2403 or g.2745.peg.4352 or g.2745.peg.4109) or (g.2745.peg.5066 or g.2745.peg.2709 or g.2745.peg.1209) or (g.2745.peg.5701 or g.2745.peg.4354 or g.2745.peg.4870 or g.2745.peg.4890).
- L-alanine [extracellular space] + H+ [extracellular space] <=> L-alanine [cytosol] + H+ [cytosol]. L-Alanine Reversible Transport via Proton Symport, no gene assigned.
- L-arabinose [extracellular space] + ATP [cytosol] + H2O [cytosol] => ADP [cytosol] + L-arabinose [cytosol] + H+ [cytosol] + phosphate [cytosol]. L-arabinose transport via ABC system (EC 3.6.3.17), encoded by (unknown gene and (g.2745.peg.3709 or g.2745.peg.3662) and unknown gene) or g.2745.peg.2932 or (g.2745.peg.2622 or g.2745.peg.2560) or g.2745.peg.2734.
- L-argininium(1+) [extracellular space] + H+ [extracellular space] <=> L-argininium(1+) [cytosol] + H+ [cytosol]. L-arganine reversible transport via proton symport, no gene assigned.
- Arsenobetaine [extracellular space] + H+ [extracellular space] <=> Arsenobetaine [cytosol] + H+ [cytosol]. arsenobetaine transport in via proton symport, encoded by g.2745.peg.4191.
- L-asparagine [extracellular space] + H+ [extracellular space] <=> L-asparagine [cytosol] + H+ [cytosol]. L-asparagine reversible transport via proton symport, no gene assigned.
- arsenite [extracellular space] <=> arsenite [cytosol]. arsenite transport via diffusion, encoded by g.2745.peg.2001.
- arsenate [extracellular space] <=> arsenate [cytosol]. Arsenate transport via permease, encoded by g.2745.peg.2001.
- L-aspartate(1-) [extracellular space] + H+ [extracellular space] <=> L-aspartate(1-) [cytosol] + H+ [cytosol]. L-aspartate reversible transport via proton symport, no gene assigned.
- ATP [cytosol] + butanesulfonate [extracellular space] + H2O [cytosol] => ADP [cytosol] + butanesulfonate [cytosol] + H+ [cytosol] + phosphate [cytosol]. butanesulfonate transport via ABC system, encoded by g.2745.peg.2698 and unknown genes.
- calcium(2+) [extracellular space] + H+ [cytosol] => calcium(2+) [cytosol] + H+ [extracellular space]. Calcium transport via proton antiport, irreversible, encoded by g.2745.peg.5755.
- ATP [cytosol] + Cob(I)alamin [extracellular space] + H2O [cytosol] => ADP [cytosol] + Cob(I)alamin [cytosol] + H+ [cytosol] + phosphate [cytosol]. Cob(1)alamin transport via ABC system (EC 3.6.3.33), encoded by g.2745.peg.3931 and g.2745.peg.3140 and (g.2745.peg.3886 or g.2745.peg.3685) and unknown gene.
- ATP [cytosol] + Cob(II)alamin [extracellular space] + H2O [cytosol] => ADP [cytosol] + Cob(II)alamin [cytosol] + H+ [cytosol] + phosphate [cytosol]. Cob(II)alamin transport via ABC system, encoded by g.2745.peg.3931 and g.2745.peg.3140 and (g.2745.peg.3685 or g.2745.peg.3886).
- ATP [cytosol] + cellobiose [extracellular space] + H2O [cytosol] => ADP [cytosol] + cellobiose [cytosol] + H+ [cytosol] + phosphate [cytosol]. Cellobiose transport via ATP transporter, no gene assigned.
- ATP [cytosol] + L-cysteinylglycine [extracellular space] + H2O [cytosol] => ADP [cytosol] + L-cysteinylglycine [cytosol] + H+ [cytosol] + phosphate [cytosol]. L-cysteinylglycine transport via ABC system, encoded by (g.2745.peg.4809 or g.2745.peg.1466 or g.2745.peg.5527 or g.2745.peg.1739 or g.2745.peg.2772 or g.2745.peg.2297 or g.2745.peg.4990 or g.2745.peg.4739) or g.2745.peg.4599 or (g.2745.peg.4352 or g.2745.peg.4109 or g.2745.peg.4780 or g.2745.peg.4444 or g.2745.peg.5207 or g.2745.peg.2403 or g.2745.peg.2258) or (g.2745.peg.5066 or g.2745.peg.1209 or g.2745.peg.2709) or (g.2745.peg.4890 or g.2745.peg.4870 or g.2745.peg.5701 or g.2745.peg.4354).
- CO2 [extracellular space] <=> CO2 [cytosol]. CO2 Transporter via Diffusion, encoded by unknown gene.
- Co2+ [cytosol] <=> Co2+ [extracellular space]. cobalt transport in/out via permease (no H+), encoded by g.2745.peg.5938.
- L-cysteine [extracellular space] + H+ [extracellular space] <=> L-cysteine [cytosol] + H+ [cytosol]. L-cysteine reversible transport via proton symport, no gene assigned.
- ATP [cytosol] + Cu2+ [extracellular space] + H2O [cytosol] => ADP [cytosol] + Cu2+ [cytosol] + H+ [cytosol] + phosphate [cytosol]. Copper transport via ABC system (EC 3.6.3.4), encoded by unknown gene.
- meso-2,6-Diaminoheptanedioate [extracellular space] + ATP [cytosol] + H2O [cytosol] => meso-2,6-Diaminoheptanedioate [cytosol] + ADP [cytosol] + H+ [cytosol] + phosphate [cytosol]. M-diaminopimelic acid ABC transport, encoded by unknown gene.
- Deoxycytidine [extracellular space] + H+ [extracellular space] <=> Deoxycytidine [cytosol] + H+ [cytosol]. deoxycytidine transport in via proton symport reversible, no gene assigned.
- 2,3-dihydroxicinnamic acid [extracellular space] + H+ [extracellular space] <=> 2,3-dihydroxicinnamic acid [cytosol] + H+ [cytosol]. 2,3-dihydroxicinnamic acid transport in via proton symport reversible, no gene assigned.
- 3-(2,3-Dihydroxyphenyl)propanoate [extracellular space] + H+ [extracellular space] <=> 3-(2,3-Dihydroxyphenyl)propanoate [cytosol] + H+ [cytosol]. 3-(2,3-Dihydroxyphenyl)propanoate transport in via proton symport reversible, no gene assigned.
- dopaminium(1+) [cytosol] + H+ [cytosol] => dopaminium(1+) [extracellular space] + H+ [extracellular space]. Dopamine transport out via proton symport, no gene assigned.
- ATP [cytosol] + 2-deoxy-D-ribose [extracellular space] + H2O [cytosol] => ADP [cytosol] + 2-deoxy-D-ribose [cytosol] + H+ [cytosol] + phosphate [cytosol]. Deoxyribose transport via ABC system, encoded by unknown gene and (g.2745.peg.3636 or g.2745.peg.2397 or g.2745.peg.5848 or g.2745.peg.2750) and unknown gene and (g.2745.peg.4634 or g.2745.peg.3510).
- ATP [cytosol] + ethanesulfonate [extracellular space] + H2O [cytosol] => ADP [cytosol] + ethanesulfonate [cytosol] + H+ [cytosol] + phosphate [cytosol]. ethanesulfonate transport via ABC system, encoded by unknown gene and g.2745.peg.2698 and unknown gene.
- ATP [cytosol] + Fe2+ [extracellular space] + H2O [cytosol] => ADP [cytosol] + Fe2+ [cytosol] + H+ [cytosol] + phosphate [cytosol]. iron (II) transport via ABC system, no gene assigned.
- 2 Fe2+ + H+ + NAD+ <=> 2 Fe3+ + NADH in the cytosol. Fe2 NAD oxidoreductase, encoded by g.2745.peg.5155.
- ATP [cytosol] + Fe3+ [extracellular space] + H2O [cytosol] => ADP [cytosol] + Fe3+ [cytosol] + H+ [cytosol] + phosphate [cytosol]. iron (III) transport via ABC system (EC 3.6.3.30), encoded by unknown gene.
- Fe3+ [extracellular space] => Fe3+ [cytosol]. iron III transport, encoded by g.2745.peg.661 and g.2745.peg.970.
- ATP [cytosol] + Ferrichrome [extracellular space] + H2O [cytosol] => ADP [cytosol] + Ferrichrome [cytosol] + H+ [cytosol] + phosphate [cytosol]. Ferrichrome transport via ABC module, encoded by g.2745.peg.1034 and unknown gene and g.2745.peg.1565 and g.2745.peg.1898.
- Folate [extracellular space] + H+ [extracellular space] <=> Folate [cytosol] + H+ [cytosol]. Folate transport via proton simport, encoded by unknown gene.
- Formate [extracellular space] <=> Formate [cytosol]. formate transport via diffusion, no gene assigned.
- D-Fructose [extracellular space] + H+ [extracellular space] <=> D-Fructose [cytosol] + H+ [cytosol]. D-fructose transport in via proton symport reversible, no gene assigned.
- ATP [cytosol] + D-Galactose [extracellular space] + H2O [cytosol] => ADP [cytosol] + D-Galactose [cytosol] + H+ [cytosol] + phosphate [cytosol]. D-galactose transport via ABC system (EC 3.6.3.17), no gene assigned.
- glycolaldehyde [extracellular space] <=> glycolaldehyde [cytosol]. Glycoaldehydye reversible transport, no gene assigned.
- ATP [cytosol] + D-glucose [extracellular space] + H2O [cytosol] => ADP [cytosol] + D-glucose [cytosol] + H+ [cytosol] + phosphate [cytosol]. D-glucose transport via ABC system (EC 3.6.3.17), encoded by unknown gene and (g.2745.peg.3662 or g.2745.peg.3709) and unknown gene.
- L-glutamine [extracellular space] + H+ [extracellular space] <=> L-glutamine [cytosol] + H+ [cytosol]. L-glutamine reversible transport via proton symport, no gene assigned.
- L-glutamate(1-) [extracellular space] + H+ [extracellular space] <=> L-glutamate(1-) [cytosol] + H+ [cytosol]. L-glutamate transport via proton symport, reversible, no gene assigned.
- ATP [cytosol] + Glycyl-L-asparagine [extracellular space] + H2O [cytosol] => ADP [cytosol] + Glycyl-L-asparagine [cytosol] + H+ [cytosol] + phosphate [cytosol]. Glycyl-L-asparagine transport via ABC system, encoded by (g.2745.peg.4809 or g.2745.peg.1466 or g.2745.peg.5527 or g.2745.peg.2772 or g.2745.peg.1739 or g.2745.peg.2297 or g.2745.peg.4739 or g.2745.peg.4990) or g.2745.peg.4599 or (g.2745.peg.4444 or g.2745.peg.4780 or g.2745.peg.2258 or g.2745.peg.5207 or g.2745.peg.2403 or g.2745.peg.4352 or g.2745.peg.4109) or (g.2745.peg.2709 or g.2745.peg.1209 or g.2745.peg.5066) or (g.2745.peg.4890 or g.2745.peg.4870 or g.2745.peg.4354 or g.2745.peg.5701).
- ATP [cytosol] + Glycyl-L-aspartate [extracellular space] + H2O [cytosol] => ADP [cytosol] + Glycyl-L-aspartate [cytosol] + H+ [cytosol] + phosphate [cytosol]. Glycyl-L-aspartate transport via ABC system, encoded by (g.2745.peg.2297 or g.2745.peg.4990 or g.2745.peg.4739 or g.2745.peg.4809 or g.2745.peg.1466 or g.2745.peg.5527 or g.2745.peg.2772 or g.2745.peg.1739) or g.2745.peg.4599 or (g.2745.peg.4352 or g.2745.peg.4109 or g.2745.peg.4780 or g.2745.peg.4444 or g.2745.peg.2258 or g.2745.peg.5207 or g.2745.peg.2403) or (g.2745.peg.1209 or g.2745.peg.2709 or g.2745.peg.5066) or (g.2745.peg.4870 or g.2745.peg.4890 or g.2745.peg.5701 or g.2745.peg.4354).
- ATP [cytosol] + glycine betaine [extracellular space] + H2O [cytosol] => ADP [cytosol] + glycine betaine [cytosol] + H+ [cytosol] + phosphate [cytosol]. Glycine betaine transport via ABC system, encoded by g.2745.peg.5766 or g.2745.peg.5779 or g.2745.peg.5942.
- glycine betaine [extracellular space] + H+ [extracellular space] <=> glycine betaine [cytosol] + H+ [cytosol]. Glycine betaine transport via proton symport, reversible, encoded by g.2745.peg.4191.
- ATP [cytosol] + Gly-Cys [extracellular space] + H2O [cytosol] => ADP [cytosol] + Gly-Cys [cytosol] + H+ [cytosol] + phosphate [cytosol]. Gly-Cys ABC transporter, encoded by (g.2745.peg.4809 or g.2745.peg.1466 or g.2745.peg.1739 or g.2745.peg.5527 or g.2745.peg.2772 or g.2745.peg.2297 or g.2745.peg.4739 or g.2745.peg.4990) or g.2745.peg.4599 or (g.2745.peg.4780 or g.2745.peg.4444 or g.2745.peg.2403 or g.2745.peg.5207 or g.2745.peg.2258 or g.2745.peg.4352 or g.2745.peg.4109) or (g.2745.peg.5066 or g.2745.peg.1209 or g.2745.peg.2709) or (g.2745.peg.4870 or g.2745.peg.4890 or g.2745.peg.4354 or g.2745.peg.5701).
- ATP [cytosol] + Glycyl-L-glutamine [extracellular space] + H2O [cytosol] => ADP [cytosol] + Glycyl-L-glutamine [cytosol] + H+ [cytosol] + phosphate [cytosol]. Glycyl-L-glutamine transport via ABC system, encoded by (g.2745.peg.4739 or g.2745.peg.4990 or g.2745.peg.2297 or g.2745.peg.5527 or g.2745.peg.2772 or g.2745.peg.1739 or g.2745.peg.1466 or g.2745.peg.4809) or g.2745.peg.4599 or (g.2745.peg.2258 or g.2745.peg.5207 or g.2745.peg.2403 or g.2745.peg.4444 or g.2745.peg.4780 or g.2745.peg.4109 or g.2745.peg.4352) or (g.2745.peg.2709 or g.2745.peg.1209 or g.2745.peg.5066) or (g.2745.peg.4354 or g.2745.peg.5701 or g.2745.peg.4890 or g.2745.peg.4870).
- ATP [cytosol] + Glycyl-L-glutamate [extracellular space] + H2O [cytosol] => ADP [cytosol] + Glycyl-L-glutamate [cytosol] + H+ [cytosol] + phosphate [cytosol]. Glycyl-L-glutamate transport via ABC system, encoded by (g.2745.peg.1739 or g.2745.peg.5527 or g.2745.peg.2772 or g.2745.peg.1466 or g.2745.peg.4809 or g.2745.peg.4739 or g.2745.peg.4990 or g.2745.peg.2297) or g.2745.peg.4599 or (g.2745.peg.4109 or g.2745.peg.4352 or g.2745.peg.2258 or g.2745.peg.5207 or g.2745.peg.2403 or g.2745.peg.4780 or g.2745.peg.4444) or (g.2745.peg.2709 or g.2745.peg.1209 or g.2745.peg.5066) or (g.2745.peg.4870 or g.2745.peg.4890 or g.2745.peg.4354 or g.2745.peg.5701).
- Glycylleucine [extracellular space] + H+ [extracellular space] => Glycylleucine [cytosol] + H+ [cytosol]. Transport of Glycylleucine by the Apical Pept1 Amino Acid Transporters, encoded by (g.2745.peg.2772 or g.2745.peg.5527 or g.2745.peg.1739 or g.2745.peg.4809 or g.2745.peg.1466 or g.2745.peg.4990 or g.2745.peg.4739 or g.2745.peg.2297) or g.2745.peg.4599 or (g.2745.peg.4444 or g.2745.peg.4780 or g.2745.peg.5207 or g.2745.peg.2403 or g.2745.peg.2258 or g.2745.peg.4352 or g.2745.peg.4109) or (g.2745.peg.5066 or g.2745.peg.2709 or g.2745.peg.1209) or (g.2745.peg.4870 or g.2745.peg.4890 or g.2745.peg.5701 or g.2745.peg.4354).
- ATP [cytosol] + Glycyl-L-methionine [extracellular space] + H2O [cytosol] => ADP [cytosol] + Glycyl-L-methionine [cytosol] + H+ [cytosol] + phosphate [cytosol]. Glycyl-L-methionine transport via ABC system, encoded by (g.2745.peg.1739 or g.2745.peg.5527 or g.2745.peg.2772 or g.2745.peg.1466 or g.2745.peg.4809 or g.2745.peg.4739 or g.2745.peg.4990 or g.2745.peg.2297) or g.2745.peg.4599 or (g.2745.peg.4109 or g.2745.peg.4352 or g.2745.peg.5207 or g.2745.peg.2403 or g.2745.peg.2258 or g.2745.peg.4444 or g.2745.peg.4780) or (g.2745.peg.5066 or g.2745.peg.2709 or g.2745.peg.1209) or (g.2745.peg.5701 or g.2745.peg.4354 or g.2745.peg.4890 or g.2745.peg.4870).
- ATP [cytosol] + Glycylphenylalanine [extracellular space] + H2O [cytosol] => ADP [cytosol] + Glycylphenylalanine [cytosol] + H+ [cytosol] + phosphate [cytosol]. Glycyl-L-phenylalanine transport via ABC system, encoded by (g.2745.peg.1466 or g.2745.peg.4809 or g.2745.peg.2772 or g.2745.peg.5527 or g.2745.peg.1739 or g.2745.peg.2297 or g.2745.peg.4739 or g.2745.peg.4990) or g.2745.peg.4599 or (g.2745.peg.4352 or g.2745.peg.4109 or g.2745.peg.4780 or g.2745.peg.4444 or g.2745.peg.5207 or g.2745.peg.2403 or g.2745.peg.2258) or (g.2745.peg.5066 or g.2745.peg.1209 or g.2745.peg.2709) or (g.2745.peg.4870 or g.2745.peg.4890 or g.2745.peg.5701 or g.2745.peg.4354).